Pathway: Acarbose and validamycin biosynthesis - Chryseobacterium sp. T16E-39
KEGG pathway chry00525
Organism: Chryseobacterium sp. T16E-39 (Prokaryotes > Bacteria > Bacteroidota > Chryseobacterium)
Projected from a reference pathway through KEGG orthologs, so not all of it need apply to this organism.
Class: Metabolism > Biosynthesis of other secondary metabolites

Reactions
D-Glucose 1-phosphate => dTDP-glucose. dTTP + D-Glucose 1-phosphate <=> Diphosphate + dTDP-glucose (R02328, EC 2.7.7.24). Catalysed by glucose-1-phosphate thymidylyltransferase: CEY12_17260, rfbA (CEY12_16175).
dTDP-glucose => dTDP-4-oxo-6-deoxy-D-glucose. dTDP-glucose <=> dTDP-4-oxo-6-deoxy-D-glucose + H2O (R06513, EC 4.2.1.46). Catalysed by dTDP-glucose 4,6-dehydratase: rfbB (CEY12_16180).
